AGORA2 Blautia nov ERR2230067: Pentose and glucuronate interconversions
Organism: Blautia nov ERR2230067
7 reactions and 6 genes.

1. L-arabinitol:NADP oxidoreductase, EC 1.1.1.21
   L-arabinitol + NADP+ <-> L-arabinose + H+ + NADPH  (cytosol)
   Genes: ERR2230067.contigs.RAST.CDS.885

2. L-arabinose isomerase, EC 5.3.1.4
   L-arabinose <-> L-Ribulose  (cytosol)
   Genes: ERR2230067.contigs.RAST.CDS.1961

3. Lacaldehyde reductase (R-propane-1,2-diol forming), NADPH, EC 1.1.1.21
   H+ + (R)-lactaldehyde + NADPH <-> (R)-propane-1,2-diol + NADP+  (cytosol)
   Genes: ERR2230067.contigs.RAST.CDS.2817

4. Mannonate oxidoreductase, EC 1.1.1.57
   D-Mannonate + NAD+ <-> D-Fructuronate + H+ + NADH  (cytosol)
   Genes: ERR2230067.contigs.RAST.CDS.3045

5. L-ribulose-phosphate 4-epimerase, EC 5.1.3.4
   L-Ribulose 5-phosphate <-> D-xylulose 5-phosphate(2-)  (cytosol)
   Genes: ERR2230067.contigs.RAST.CDS.1963

6. Rhamnulokinase, EC 2.7.1.5
   ATP + L-xylulose <-> ADP + H+ + L-Xylulose 1-phosphate  (cytosol)
   Genes: ERR2230067.contigs.RAST.CDS.2625

7. UDPglucoseNAD+ oxidoreductase, EC 1.1.1.22
   H2O + 2 NAD+ + UDPglucose <-> 3 H+ + 2 NADH + UDP-D-glucuronate  (cytosol)